837.83 (emmamglass/PATHGENN): Pantothenate and CoA biosynthesis
Organism: Porphyromonas gingivalis
10 reactions and 9 genes.
The model file names no subsystems; reactions are grouped by the subsystem or pathway that their identifiers have in BiGG, VMH, KEGG or MetaCyc, so a group may be only a fragment of its pathway.
The model names genes by KEGG entries, such as pgi:PG_0588. These are probably homologs, not this organism's own genes.

1. 3-CH3-2-OXOBUTANOATE-OH-CH3-XFER-RXN (rxn30578_c), EC 2.1.2.11
   3-Methyl-2-oxobutanoate + H2O + 5-10-Methylenetetrahydrofolate <=> 2-Dehydropantoate + Tetrahydrofolate  (cytosol)
   Genes: pgi:PG_0588

2. (R)-Pantoate:NADP+ 2-oxidoreductase (rxn37906_c), EC 1.1.1.169
   Pantoate + NADP <=> NADPH + H+ + 2-Dehydropantoate  (cytosol)
   Genes: sdz:Asd1617_00381 or pgi:PG_2205

3. CoA:apo-[acyl-carrier-protein] pantetheinephosphotransferase (rxn06023_c), EC 2.7.8.-, 2.7.8.7
   apo-ACP + CoA <=> Adenosine 3-5-bisphosphate + ACP  (cytosol)
   Genes: psac:PSM36_3257

4. ATP:pantothenate 4'-phosphotransferase (rxn02128_c), EC 2.7.1.33, 2.7.1.34
   Pantetheine + ATP <=> Phosphopantetheine + ADP + H+  (cytosol)
   Genes: pgi:PG_0447

5. Pantetheine-Phosphate Adenylyltransferase (rxn32643_c), EC 2.7.7.3
   Phosphopantetheine + ATP => Dephospho-CoA + PPi  (cytosol)
   Genes: pgi:PG_0369

6. Dephospho-Coa Kinase (rxn33067_c), EC 2.7.1.24
   ATP + Dephospho-CoA => ADP + CoA + H+  (cytosol)
   Genes: pdt:Prede_1602 or pgi:PG_0483

7. ATP:pantothenate 4'-phosphotransferase (rxn12510_c), EC 2.7.1.33
   PAN + ATP <=> ADP + H+ + 4-phosphopantothenate  (cytosol)
   Genes: pgi:PG_0447

8. (R)-4'-Phosphopantothenate:L-Cysteine Ligase (rxn09177_c), EC 6.3.2.5
   4-phosphopantothenate + CTP + L-Cysteine => CMP + PPi + 2 H+ + (R)-4'-Phosphopantothenoyl-L-cysteine  (cytosol)
   Genes: pgi:PG_1851

9. N-[(R)-4'-Phosphopantothenoyl]-L-cysteine carboxy-lyase (rxn02341_c), EC 4.1.1.36
   (R)-4'-Phosphopantothenoyl-L-cysteine + H+ => CO2 + Phosphopantetheine  (cytosol)
   Genes: pgi:PG_1851

10. ATP:pantothenate 4'-phosphotransferase (rxn03047_c), EC 2.7.1.33
   N-Pantothenoylcysteine + ATP <=> ADP + H+ + (R)-4'-Phosphopantothenoyl-L-cysteine  (cytosol)
   Genes: pgi:PG_0447